One subsystem of KBase model GCF_001278075.1, a genome-scale metabolic model of Streptomyces pristinaespiralis: 10 reactions and 32 genes.
The model file names no subsystems; reactions are grouped by the subsystem or pathway that their identifiers have in BiGG, VMH, KEGG or MetaCyc, so a group may be only a fragment of its pathway.

reaction | equation | compartment | EC | gene rule | PMID
(R)-Glycerate:NAD+ oxidoreductase | NAD + Glycerate <=> NADH + H+ + Tartronate semialdehyde | cytosol | 1.1.1.60 | SPRI_RS33955 and SPRI_RS07680 | -
hydroxypyruvate aldose-ketose-isomerase | Hydroxypyruvate <=> Tartronate semialdehyde | cytosol | 5.3.1.22 | SPRI_RS07675 | -
(R)-Glycerate:NADP+ oxidoreductase | NADP + Glycerate <=> NADPH + H+ + Tartronate semialdehyde | cytosol | 1.1.1.60 | SPRI_RS33955 and SPRI_RS07680 | -
(R)-3-Hydroxybutanoyl-CoA:NADP+ oxidoreductase | NADP + (R)-3-Hydroxybutanoyl-CoA <=> NADPH + H+ + Acetoacetyl-CoA | cytosol | 1.1.1.36 | SPRI_RS01260 and SPRI_RS00965 and SPRI_RS35455 and SPRI_RS35160 and SPRI_RS28350 | -
hydrogen-peroxide:hydrogen-peroxide oxidoreductase | 2 H2O2 => 2 H2O + O2 | cytosol | 1.11.1.21, 1.11.1.6 | SPRI_RS08355 and SPRI_RS07685 and SPRI_RS03085 and SPRI_RS13080 and SPRI_RS01725 | -
4-hydroxy-2-oxoglutarate glyoxylate-lyase (pyruvate-forming) | 4-Hydroxy-2-oxoglutarate <=> Pyruvate + Glyoxalate | cytosol | 4.1.3.16, 4.1.3.42 | SPRI_RS25890 | -
aldehyde dehydrogenase (glyoxylate, NAD) | H2O + NAD + Glyoxalate <=> NADH + 2 H+ + Oxalate | cytosol | - | SPRI_RS12575 and SPRI_RS32165 and SPRI_RS28990 and SPRI_RS21230 and SPRI_RS14530 and SPRI_RS25710 and SPRI_RS01995 and SPRI_RS32575 and SPRI_RS17105 and SPRI_RS15240 and SPRI_RS14535 and SPRI_RS25715 | -
glyoxylate carboxy-lyase (dimerizing; tartronate-semialdehyde-forming) | 2 Glyoxalate + H+ => CO2 + Tartronate semialdehyde | cytosol | 4.1.1.47 | SPRI_RS07695 | -
10-Formyltetrahydrofolate amidohydrolase | H2O + 10-Formyltetrahydrofolate => Formate + H+ + Tetrahydrofolate | cytosol | 3.5.1.10 | SPRI_RS20940 | -
Formate:NAD+ oxidoreductase | NAD + Formate => NADH + CO2 | cytosol | 1.17.1.9, 1.2.1.2 | (SPRI_RS27480 and SPRI_RS06130) or SPRI_RS29130 or SPRI_RS06145 | -

Subsystem: Glyoxylate and dicarboxylate metabolism